Clostridium difficile R20291 (klfurtado/2024_Cdiff_Mucus_Paper), a genome-scale metabolic model of Clostridioides difficile R20291: subsystems with one or two reactions
The model file names no subsystems; reactions are grouped by the subsystem or pathway that their identifiers have in BiGG, VMH, KEGG or MetaCyc, so a group may be only a fragment of its pathway.

1. Malonyl-CoA:pyruvate carboxytransferase, EC 2.1.3.1
   Acetyl-CoA + Oxaloacetate → Pyruvate + Malonyl-CoA  (cytosol)
   Genes: 645463.3.peg.198
Subsystem: Propanoate metabolism

1. ATP:D-fructose-6-phosphate 1-phosphotransferase, EC 2.7.1.11
   ATP + D-fructose-6-phosphate → ADP + H+ + D-fructose-1,6-bisphosphate  (cytosol)
   Genes: 645463.3.peg.3414
2. D-fructose-1,6-bisphosphate D-glyceraldehyde-3-phosphate-lyase (glycerone-phosphate-forming), EC 4.1.2.13
   D-fructose-1,6-bisphosphate → Glycerone-phosphate + Glyceraldehyde3-phosphate  (cytosol)
   Genes: 645463.3.peg.398
Subsystem: Methane metabolism

1. Guanosine aminohydrolase, EC 3.5.4.15
   NH3 + Xanthosine → H2O + H+ + Guanosine  (cytosol)
   Genes: 645463.3.peg.1483
Subsystem: superpathway of purines degradation in plants

1. diphosphate phosphohydrolase, EC 3.6.1.1
   H2O + PPi → 2 Phosphate + H+  (cytosol)
   Genes: 645463.3.peg.360
Subsystem: (aminomethyl)phosphonate degradation

1. Phosphate acetyltransferase, EC 2.3.1.8
   Phosphate + Acetyl-CoA → CoA + Acetylphosphate  (cytosol)
   Genes: 645463.3.peg.125
2. ATP:acetate phosphotransferase, EC 2.7.2.1, 2.7.2.15
   ADP + Acetylphosphate → ATP + Acetate  (cytosol)
   Genes: 645463.3.peg.1079
Subsystem: Taurine and hypotaurine metabolism

1. UTP:alpha-D-glucose-1-phosphate uridylyltransferase, EC 2.7.7.9
   PPi + UDP-glucose → UTP + Glucose-1-phosphate  (cytosol)
   Genes: 645463.3.peg.2763 or 645463.3.peg.3530
Subsystem: Pentose and glucuronate interconversions

1. GTP 7,8-8,9-dihydrolase, EC 3.5.4.16
   H2O + GTP → Formate + H+ + 7,8-Dihydroneopterin 3'-triphosphate  (cytosol)
Subsystem: superpathway of chorismate metabolism

1. ammonia:NAD+ oxidoreductase, EC 1.7.1.10, 1.7.99.1
   H2O + NAD + NH3 → NADH + 2 H+ + Hydroxylamine  (cytosol)
   Genes: 645463.3.peg.2222
Subsystem: Nitrogen metabolism

1. glycine synthase, EC 1.4.4.2, 1.8.1.4, 2.1.2.10
   NAD + Glycine + Tetrahydrofolate → NADH + CO2 + NH3 + 5-10-Methylenetetrahydrofolate  (cytosol)
   Genes: 645463.3.peg.233 and 645463.3.peg.713
2. hydroxypyruvate carboxy-lyase (glycolaldehyde-forming), EC 4.1.1.40
   CO2 + Glycolaldehyde → H+ + Hydroxypyruvate  (cytosol)
Subsystem: Glyoxylate and dicarboxylate metabolism

1. D-Fructose 1-phosphate D-glyceraldehyde-3-phosphate-lyase, EC 4.1.2.13
   D-fructose-1-phosphate → Glycerone-phosphate + D-Glyceraldehyde  (cytosol)
   Genes: 645463.3.peg.398
Subsystem: Fructose and mannose metabolism

1. sn-Glycerol-3-phosphate:NAD+ 2-oxidoreductase, EC 1.1.1.8, 1.1.1.94
   NADH + H+ + Glycerone-phosphate → NAD + Glycerol-3-phosphate  (cytosol)
   Genes: 645463.3.peg.2678 or 645463.3.peg.2678
2. CDPglycerol phosphoglycerohydrolase, EC 3.6.1.16
   CMP + 2 H+ + Glycerol-3-phosphate → H2O + CDPglycerol  (cytosol)
Subsystem: Glycerophospholipid metabolism

1. L-Proline:NADP+ 5-oxidoreductase, EC 1.5.1.2
   NADP + L-Proline → NADPH + 2 H+ + 1-Pyrroline-5-carboxylate  (cytosol)
   Genes: 645463.3.peg.1423 or 645463.3.peg.3335
Subsystem: Arginine and proline metabolism

1. alanine racemase, EC 5.1.1.1
   L-Alanine → D-Alanine  (cytosol)
Subsystem: D-Alanine metabolism

1. D-Fructose 6-phosphate:D-glyceraldehyde-3-phosphate glycolaldehyde transferase, EC 2.2.1.1
   D-fructose-6-phosphate + Glyceraldehyde3-phosphate → D-Xylulose5-phosphate + D-Erythrose4-phosphate  (cytosol)
   Genes: (645463.3.peg.3499 or 645463.3.peg.2359) and (645463.3.peg.2358 or 645463.3.peg.3498)
Subsystem: Carbon fixation in photosynthetic organisms

1. Glycerol:NAD+ oxidoreductase, EC 1.1.1.-, 1.1.1.1, 1.1.1.21
   NADH + H+ + D-Glyceraldehyde → NAD + Glycerol  (cytosol)
   Genes: 645463.3.peg.2965 or 645463.3.peg.3007 or 645463.3.peg.3110 or 645463.3.peg.361
Subsystem: Glycerolipid metabolism

1. Acetyl-CoA:formate C-acetyltransferase, EC 2.3.1.54
   CoA + Pyruvate → Acetyl-CoA + Formate  (cytosol)
   Genes: 645463.3.peg.1017 or 645463.3.peg.744 or 645463.3.peg.3337
Subsystem: Pyruvate metabolism

1. L-aspartate:fumarate oxidoreductase (deaminating), EC 1.4.3.16
   Succinate + Iminoaspartate → L-Aspartate + H+ + Fumarate  (cytosol)
   Genes: 645463.3.peg.2408
Subsystem: NAD de novo biosynthesis IV (anaerobic)

1. L-tyrosine ammonia-lyase (trans-p-hydroxycinnamate-forming), EC 4.3.1.23, 4.3.1.25
   NH3 + 4-Coumarate → L-Tyrosine  (cytosol)
Subsystem: Tyrosine metabolism

1. Hydroxybenzoate synthase
   NADH + Acetate + 2 H+ + 4-Hydroxybenzoate → 2 H2O + NAD + 4-Coumarate  (cytosol)
Subsystem: Phenylalanine metabolism

1. UDPglucose:D-glucose-6-phosphate 1-alpha-D-glucosyltransferase, EC 2.4.1.15
   UDP + Trehalose 6-phosphate → UDP-glucose + D-glucose-6-phosphate  (cytosol)
Subsystem: trehalose biosynthesis I

1. L-Aspartate-4-semialdehyde hydro-lyase (adding pyruvate and cyclizing), EC 4.2.1.52
   Pyruvate + L-Aspartate4-semialdehyde → 2 H2O + H+ + Dihydrodipicolinate  (cytosol)
Subsystem: L-lysine biosynthesis I

1. D-Ala-D-Ala dipeptidase, EC 3.4.13.22, 3.4.17.14
   2 D-Alanine → H2O + Ala-Ala  (cytosol)
   Genes: 645463.3.peg.1218 or 645463.3.peg.2656 or 645463.3.peg.2384 or 645463.3.peg.2536
Subsystem: vancomycin resistance I

1. UDP-N-acetyl-D-mannosamine:N-acetyl-beta-D-glucosaminyldiphosphoundecaprenol beta-1,4-N-acetylmannosaminyltransferase, EC 2.4.1.187
   UDP-N-acetyl-D-mannosamine + Undecaprenyl diphospho N-acetyl-glucosamine → UDP + N-Acetyl-beta-D-mannosaminyl-1,4-N-acetyl-D- glucosaminyldiphosphoundecaprenol  (cytosol)
Subsystem: poly(ribitol phosphate) wall teichoic acid biosynthesis I (B. subtilis)

1. 4-Hydroxybenzaldehyde:NADP+ oxidoreductase, EC 1.2.1.7
   H2O + NADP + p-Hydroxybenzaldehyde → NADPH + 2 H+ + 4-Hydroxybenzoate  (cytosol)
Subsystem: Toluene degradation

1. UDP-N-acetyl-D-glucosamine:undecaprenyl-phosphate N-acetyl-D-glucosamine phosphotransferase, EC 2.7.8.33
   UDP-N-acetylglucosamine + Undecaprenylphosphate → UMP + Undecaprenyl diphospho N-acetyl-glucosamine  (cytosol)
   Genes: 645463.3.peg.770
Subsystem: enterobacterial common antigen biosynthesis

1. ATP synthase (four protons for one ATP), EC 3.6.3.14, 7.1.2.2
   ADP [cytosol] + Phosphate [cytosol] + H+ [periplasm] → H2O [cytosol] + ATP [cytosol]
   Genes: 645463.3.peg.3507 and 645463.3.peg.3506 and 645463.3.peg.3510 and 645463.3.peg.3509 and 645463.3.peg.3508 and (645463.3.peg.3514 or 645463.3.peg.3515)
Subsystem: ATP biosynthesis

1. ATP:N-acetyl-D-galactosamine 1-phosphotransferase, EC 2.7.1.157
   ATP [cytosol] + N-acetyl-D-galactosamine [extracellular] → ADP [cytosol] + H+ [cytosol] + N-Acetyl-D-galactosamine 1-phosphate [cytosol]
   Genes: 645463.3.peg.2802 and 645463.3.peg.3106 and 645463.3.peg.3106
Subsystem: Aminosugar metabolism